One subsystem of hl2_transposed_filled_constrained (YahyaFarooqi/AntiGEM), a genome-scale metabolic model of Bacillus subtilis subsp. subtilis str. 168: 7 reactions and 9 genes.
The model file names no subsystems; reactions are grouped by the subsystem or pathway that their identifiers have in BiGG, VMH, KEGG or MetaCyc, so a group may be only a fragment of its pathway.

reaction | equation | compartment | EC | gene rule | PMID
B-ketoacyl synthetase (Iso-C14:0) | 14 H+ + Isobutyryl-CoA + 5 Malonyl CoA + 10 NADPH -> 5 CO2 + 6 CoA + Fatty acid (Iso-C14:0) + 4 H2O + 10 NADP+ | cytosol | 2.3.1.41 | (fabD [BSU15900] and fabF [BSU11340] and fabG [BSU15910] and fabHA [BSU11330] and fabI [BSU11720] and ycsD [BSU04030]) or (fabD [BSU15900] and fabF [BSU11340] and fabG [BSU15910] and fabHB [BSU10170] and fabL [BSU08650] and fabZ [BSU36370]) | -
B-ketoacyl synthetase (octadecanoate) | Acetyl-CoA + 23 H+ + 8 Malonyl CoA + 16 NADPH -> 8 CO2 + 9 CoA + 7 H2O + 16 NADP+ + Octadecanoate (n-C18:0) | cytosol | 2.3.1.41 | (fabD [BSU15900] and fabF [BSU11340] and fabG [BSU15910] and fabHA [BSU11330] and fabI [BSU11720] and ycsD [BSU04030]) or (fabD [BSU15900] and fabF [BSU11340] and fabG [BSU15910] and fabHB [BSU10170] and fabL [BSU08650] and fabZ [BSU36370]) | -
B-ketoacyl synthetase (Iso-C15:0) | 14 H+ + Isovaleryl-CoA + 5 Malonyl CoA + 10 NADPH -> 5 CO2 + 6 CoA + Fatty acid (Iso-C15:0) + 4 H2O + 10 NADP+ | cytosol | 2.3.1.41 | (fabD [BSU15900] and fabF [BSU11340] and fabG [BSU15910] and fabHB [BSU10170] and fabL [BSU08650] and fabZ [BSU36370]) or (fabD [BSU15900] and fabF [BSU11340] and fabG [BSU15910] and fabHA [BSU11330] and fabI [BSU11720] and ycsD [BSU04030]) | -
B-ketoacyl synthetase (Anteiso-C15:0) | 2-Methylbutanoyl-CoA + 14 H+ + 5 Malonyl CoA + 10 NADPH -> 5 CO2 + 6 CoA + Fatty acid (Anteiso-C15:0) + 4 H2O + 10 NADP+ | cytosol | 2.3.1.41 | (fabD [BSU15900] and fabF [BSU11340] and fabG [BSU15910] and fabHA [BSU11330] and fabI [BSU11720] and ycsD [BSU04030]) or (fabD [BSU15900] and fabF [BSU11340] and fabG [BSU15910] and fabHB [BSU10170] and fabL [BSU08650] and fabZ [BSU36370]) | -
B-ketoacyl synthetase (Iso-C16:0) | 17 H+ + Isobutyryl-CoA + 6 Malonyl CoA + 12 NADPH -> 6 CO2 + 7 CoA + Fatty acid (iso-C16:0) + 5 H2O + 12 NADP+ | cytosol | 2.3.1.41 | (fabD [BSU15900] and fabF [BSU11340] and fabG [BSU15910] and fabHA [BSU11330] and fabI [BSU11720] and ycsD [BSU04030]) or (fabD [BSU15900] and fabF [BSU11340] and fabG [BSU15910] and fabHB [BSU10170] and fabL [BSU08650] and fabZ [BSU36370]) | -
B-ketoacyl synthetase (Iso-C17:0) | 17 H+ + Isovaleryl-CoA + 6 Malonyl CoA + 12 NADPH -> 6 CO2 + 7 CoA + Fatty acid (Iso-C17:0) + 5 H2O + 12 NADP+ | cytosol | 2.3.1.41 | (fabD [BSU15900] and fabF [BSU11340] and fabG [BSU15910] and fabHA [BSU11330] and fabI [BSU11720] and ycsD [BSU04030]) or (fabD [BSU15900] and fabF [BSU11340] and fabG [BSU15910] and fabHB [BSU10170] and fabL [BSU08650] and fabZ [BSU36370]) | -
B-ketoacyl synthetase (Anteiso-C17:0) | 2-Methylbutanoyl-CoA + 17 H+ + 6 Malonyl CoA + 12 NADPH -> 6 CO2 + 7 CoA + Fatty acid (Anteiso-C17:0) + 5 H2O + 12 NADP+ | cytosol | 2.3.1.41 | (fabD [BSU15900] and fabF [BSU11340] and fabG [BSU15910] and fabI [BSU11720] and ycsD [BSU04030]) or (fabD [BSU15900] and fabF [BSU11340] and fabG [BSU15910] and fabHB [BSU10170] and fabL [BSU08650] and fabZ [BSU36370]) | -

Genes: fabD, fabF, fabG, fabHA, fabI, ycsD, fabHB, fabL, fabZ

Subsystem: Fatty acid synthesis